Squalene and cholesterol synthesis in Salmonella enterica subsp enterica serovar Montevideo str 4441 H
Subsystem of AGORA2 Salmonella enterica subsp enterica serovar Montevideo str 4441 H, a genome-scale metabolic model of Salmonella enterica subsp enterica serovar Montevideo str 4441 H, version 2.01. It holds 4 reactions and 7 genes.

1. Diphosphomevalonate Decarboxylase, Cytosol (DPMVDc)
   (R)-5-Diphosphomevalonate + ATP -> ADP + Carbon dioxide + Isopentenyl diphosphate + hydrogenphosphate  (cytosol)
   Genes: WP_000137620.1
   MetaNetX MNXR68753

2. Isopentenyl-Diphosphate D-Isomerase (IPDDI), EC 5.3.3.2
   Isopentenyl diphosphate <-> Dimethylallyl diphosphate  (cytosol)
   Genes: WP_000133993.1 or SEEM41H_RS06790
   Rhea 23287; KEGG R01123; MetaNetX MNXR100796

3. (2E,6E)-farnesyl-diphosphate diphosphate-lyase(alpha-farnesene-forming) (FDPDPL)
   Farnesyl diphosphate <-> alpha-Farnesene + Diphosphate  (cytosol)
   Genes: SEEM41H_RS02270 or WP_000918451.1

4. Mevalonate Kinase (ATP) Cytosol (MEVK1c)
   ATP + (R)-mevalonate -> (R)-5-phosphonatomevalonate(3-) + ADP + proton  (cytosol)
   Genes: WP_001219279.1 or SEEM41H_RS21020
   MetaNetX MNXR3507